Reactions with no subsystem in Escherichia coli NA114 (part 1 of 6)
Subsystem of Path2Models BMID000000142479, a genome-scale metabolic model of Escherichia coli NA114. It holds 920 reactions and 757 genes.

reaction | equation | compartment | EC | gene rule | PMID
MNXR14767_i: Cystathionine L-homocysteine-lyase (deaminating) | H2O + cystathionine <-> homocysteine zwitterion + NH4(+) + pyruvate | intracellular | 4.4.1.8 | ECNA114_1669 or ECNA114_3089 | -
MNXR35946_i: Monocarboxylic acid amide amidohydrolase | H2O + monocarboxylic acid amide <-> H(+) + NH4(+) + fatty acid anion | intracellular | 3.5.1.4 | MetaCyc_GI9U_573_MONOMER | -
MNXR61847_i | acetate + a 2,3,4-saturated fatty acyl CoA <-> acetyl-CoA(4-) + fatty acid anion | intracellular | 2.8.3.8 | MetaCyc_GI9U_1771_MONOMER or MetaCyc_GI9U_2358_MONOMER or MetaCyc_GI9U_2359_MONOMER | -
MNXR63220_i | H2O + fatty aldehyde + NAD(+) <-> H(+) + NADH(2-) + fatty acid anion | intracellular | 1.2.1.3 | MetaCyc_GI9U_3827_MONOMER | -
MNXR6741_i: Acyl phosphate phosphohydrolase | H(+) + fatty acid anion + phosphate <-> acyl monophosphate + H2O | intracellular | 3.6.1.7 | MetaCyc_GI9U_1068_MONOMER | -
MNXR59173_i: Carboxylic-ester hydrolase | H(+) + fatty acid anion + a primary alcohol <-> carboxylic ester + H2O | intracellular | 3.1.1.1 | MetaCyc_GI9U_2610_MONOMER | -
MNXR10704_i: Acyl-CoA hydrolase | H2O + acyl-CoA <-> H(+) + CoA + fatty acid anion | intracellular | 3.1.2.18, 3.1.2.19, 3.1.2.20 | MetaCyc_GI9U_439_MONOMER or MetaCyc_GI9U_1448_MONOMER | -
MNXR4132_i: pyruvate:NAD+ 2-oxidoreductase (CoA-acetylating) | CoA + pyruvate + NAD(+) <-> NADH(2-) + CO(2) + acetyl-CoA(4-) | intracellular | 1.2.1.-, 1.2.1.51, 1.2.4.1, 1.8.1.4, 2.3.1.12 | ECNA114_0106 or ECNA114_0107 or ECNA114_0108 or ECNA114_0765 or ECNA114_0935 or ECNA114_4091 or ECNA114_4219 or ECNA114_4345 or MetaCyc_GI9U_831_MONOMER | -
MNXR48676_i: Acetyl-CoA:carbon-dioxide ligase (ADP-forming) | acetyl-CoA(4-) + Carboxybiotin-carboxyl-carrier protein <-> malonyl-CoA(5-) + Holo-[carboxylase] | intracellular | 6.4.1.2 | ECNA114_0175 or ECNA114_2406 or ECNA114_3326 or ECNA114_3327 | -
MNXR48675_i: biotin-carboxyl-carrier-protein:carbon-dioxide ligase (ADP-forming) | ATP + bicarbonate + Holo-[carboxylase] <-> Carboxybiotin-carboxyl-carrier protein + ADP + phosphate | intracellular | 6.3.4.14 | ECNA114_3327 or ECNA114_0175 or ECNA114_2406 or ECNA114_3326 | -
MNXR20687_i | acetoacetate + L-3-aminobutanoyl-CoA(3-) <-> acetyl-CoA(4-) + (5S)-5-amino-3-oxohexanoic acid zwitterion | intracellular | - | - | -
MNXR61852_i | H(+) + ADP + phosphate + malonyl-CoA <-> acetyl-CoA(4-) + ATP + bicarbonate | intracellular | 6.4.1.2 | MetaCyc_GI9U_175_MONOMER or MetaCyc_GI9U_2450_MONOMER | -
MNXR6776_i | oxaloacetate + phosphate <-> bicarbonate + phosphoenolpyruvate | intracellular | 4.1.1.31 | MetaCyc_GI9U_4198_MONOMER | -
MNXR20175_i | H(+) + a carboxylated-biotinylated [BCCP dimer] + ADP + phosphate <-> ATP + bicarbonate + a biotinylated [BCCP dimer] | intracellular | 6.3.4.14 | MetaCyc_GI9U_3397_MONOMER | -
MNXR1067_i: R07641 | 2 H(+) + carbamoyl phosphate(2-) + 2 ADP + phosphate <-> NH4(+) + 2 ATP + bicarbonate | intracellular | 6.3.4.16, 6.3.5.5 | MetaCyc_GI9U_18_MONOMER or MetaCyc_GI9U_19_MONOMER | -
MNXR61471_i | 7 H(+) + nitrite + 6 a reduced c-type cytochrome <-> NH4(+) + 2 H2O + 6 ferricytochrome c | intracellular | 1.7.2.2 | MetaCyc_GI9U_4352_MONOMER | -
MNXR61449_i | 2 a reduced c-type cytochrome + L-glutamine residue <-> an ubiquinol + 2 ferricytochrome c | intracellular | 1.10.2.2 | - | -
MNXR64189_i | succinate(2-) + L-glutamine residue <-> an ubiquinol + fumarate(2-) | intracellular | 1.3.5.1 | MetaCyc_GI9U_671_MONOMER or MetaCyc_GI9U_672_MONOMER | -
MNXR62271_i | ethanol + L-glutamine residue <-> an ubiquinol + acetaldehyde | intracellular | 1.1.5.5 | MetaCyc_GI9U_663_MONOMER | -
MNXR63907_i | 8 H(+) + 2 H2O + 2 L-glutamine residue <-> 8 H(+) + 2 an ubiquinol + dioxygen | intracellular | 1.10.3.10 | MetaCyc_GI9U_414_MONOMER or MetaCyc_GI9U_415_MONOMER or MetaCyc_GI9U_416_MONOMER or MetaCyc_GI9U_417_MONOMER | -
MNXR62045_i | 5 H(+) + NADH(2-) + L-glutamine residue <-> 4 H(+) + an ubiquinol + NAD(+) | intracellular | 1.6.5.3 | MetaCyc_GI9U_2410_MONOMER or MetaCyc_GI9U_2411_MONOMER or MetaCyc_GI9U_2412_MONOMER or MetaCyc_GI9U_2413_MONOMER or MetaCyc_GI9U_2414_MONOMER or MetaCyc_GI9U_2415_MONOMER or MetaCyc_GI9U_2416_MONOMER or MetaCyc_GI9U_2417_MONOMER or MetaCyc_GI9U_2418_MONOMER or MetaCyc_GI9U_2419_MONOMER or MetaCyc_GI9U_2420_MONOMER or MetaCyc_GI9U_2421_MONOMER or MetaCyc_GI9U_2422_MONOMER | -
MNXR21696_i | H(+) + an ubiquinol + S-adenosyl-L-homocysteine <-> S-adenosyl-L-methionine + a demethylated ubiquinol | intracellular | 2.1.1.64 | MetaCyc_GI9U_2368_MONOMER | -
MNXR63937_i | S-adenosyl-L-homocysteine + a protein containing methylthiolated aspartate <-> S-adenosyl-L-methionine + protein polypeptide chain | intracellular | - | MetaCyc_GI9U_795_MONOMER | -
MNXR61741_i | H2O + protein polypeptide chain <-> an L-amino acid + a peptide | intracellular | 3.4.11.-, 3.4.11.13, 3.4.11.22, 3.4.11.23 | MetaCyc_GI9U_2653_MONOMER | -
MNXR61739_i | H2O + a peptide <-> an L-amino acid + a peptide | intracellular | 3.4.11.1, 3.4.11.14, 3.4.11.16, 3.4.11.9, 3.4.16.5, 3.4.17.1, 3.4.17.18, 3.4.17.19 | MetaCyc_GI9U_4597_MONOMER or MetaCyc_GI9U_3015_MONOMER | -
MNXR36924_i | an L-amino acid + L-aspartate(1-) <-> a dipetide with aspartate at N-terminal + H2O | intracellular | 3.4.13.21 | MetaCyc_GI9U_4276_MONOMER | -
MNXR36926_i | L-proline + an L-amino acid <-> a dipeptide with proline at carboxy terminal + H2O | intracellular | 3.4.13.9 | MetaCyc_GI9U_4258_MONOMER | -
MNXR61958_i | 5-L-glutamyl amino acid + a peptide <-> a (5-L-glutamyl)-L-peptide + an L-amino acid | intracellular | 2.3.2.2 | MetaCyc_GI9U_2116_MONOMER or MetaCyc_GI9U_3638_MONOMER | -
MNXR61746_i | H2O + tripeptide <-> an L-amino acid + dipeptide | intracellular | 3.4.11.4 | MetaCyc_GI9U_1207_MONOMER | -
MNXR61756_i | H2O + oligopeptide <-> a peptide + dipeptide | intracellular | 3.4.14.2, 3.4.14.4, 3.4.15.1, 3.4.15.4, 3.4.15.5 | MetaCyc_GI9U_1644_MONOMER | -
MNXR61786_i | H2O + a peptide with a leader sequence <-> a leader sequence + a peptide | intracellular | 3.4.21.89 | MetaCyc_GI9U_3485_MONOMER or MetaCyc_GI9U_2693_MONOMER | -
MNXR61806_i | H2O + peptidoglycan <-> N-acetylmuramate + a peptide | intracellular | 3.4.24.32, 3.5.1.28 | MetaCyc_GI9U_101_MONOMER or MetaCyc_GI9U_827_MONOMER or MetaCyc_GI9U_2562_MONOMER or MetaCyc_GI9U_2938_MONOMER or MetaCyc_GI9U_4496_MONOMER | -
MNXR61783_i | oligopeptide <-> a peptide | intracellular | 3.4.21.83, 3.4.24.16, 3.4.24.70 | MetaCyc_GI9U_479_MONOMER or MetaCyc_GI9U_1486_MONOMER or MetaCyc_GI9U_1671_MONOMER or MetaCyc_GI9U_1841_MONOMER or MetaCyc_GI9U_2219_MONOMER or MetaCyc_GI9U_3306_MONOMER or MetaCyc_GI9U_3307_MONOMER or MetaCyc_GI9U_3386_MONOMER or MetaCyc_GI9U_1922_MONOMER or MetaCyc_GI9U_3693_MONOMER | -
MNXR61742_i | protein polypeptide chain <-> a peptide | intracellular | 3.4.11.15, 3.4.11.20, 3.4.11.21, 3.4.11.3, 3.4.11.6, 3.4.18.1, 3.4.21.-, 3.4.21.1, 3.4.21.10, 3.4.21.100, 3.4.21.102, 3.4.21.103, 3.4.21.106, 3.4.21.107, 3.4.21.108, 3.4.21.109, 3.4.21.112, 3.4.21.117, 3.4.21.118, 3.4.21.12, 3.4.21.19, 3.4.21.2, 3.4.21.20, 3.4.21.25, 3.4.21.26, 3.4.21.3, 3.4.21.34, 3.4.21.35, 3.4.21.36, 3.4.21.37, 3.4.21.39, 3.4.21.4, 3.4.21.48, 3.4.21.49, 3.4.21.50, 3.4.21.53, 3.4.21.57, 3.4.21.59, 3.4.21.61, 3.4.21.62, 3.4.21.63, 3.4.21.64, 3.4.21.65, 3.4.21.66, 3.4.21.67, 3.4.21.70, 3.4.21.71, 3.4.21.76, 3.4.21.78, 3.4.21.79, 3.4.21.80, 3.4.21.81, 3.4.21.82, 3.4.21.90, 3.4.21.91, 3.4.21.92, 3.4.21.93, 3.4.21.94, 3.4.21.96, 3.4.21.97, 3.4.21.99, 3.4.22.1, 3.4.22.10, 3.4.22.15, 3.4.22.16, 3.4.22.2, 3.4.22.25, 3.4.22.27, 3.4.22.3, 3.4.22.30, 3.4.22.31, 3.4.22.32, 3.4.22.33, 3.4.22.34, 3.4.22.35, 3.4.22.37, 3.4.22.38, 3.4.22.39, 3.4.22.41, 3.4.22.42, 3.4.22.43, 3.4.22.44, 3.4.22.46, 3.4.22.47, 3.4.22.48, 3.4.22.50, 3.4.22.51, 3.4.22.52, 3.4.22.6, 3.4.22.67, 3.4.22.7, 3.4.22.8, 3.4.23.1, 3.4.23.12, 3.4.23.16, 3.4.23.18, 3.4.23.19, 3.4.23.2, 3.4.23.20, 3.4.23.21, 3.4.23.22, 3.4.23.23, 3.4.23.24, 3.4.23.25, 3.4.23.26, 3.4.23.28, 3.4.23.29, 3.4.23.3, 3.4.23.30, 3.4.23.31, 3.4.23.32, 3.4.23.34, 3.4.23.40, 3.4.23.41, 3.4.23.42, 3.4.23.44, 3.4.23.47, 3.4.23.49, 3.4.23.5, 3.4.24.1, 3.4.24.11, 3.4.24.12, 3.4.24.15, 3.4.24.17, 3.4.24.18, 3.4.24.20, 3.4.24.21, 3.4.24.22, 3.4.24.23, 3.4.24.24, 3.4.24.25, 3.4.24.26, 3.4.24.27, 3.4.24.28, 3.4.24.29, 3.4.24.30, 3.4.24.31, 3.4.24.33, 3.4.24.34, 3.4.24.35, 3.4.24.36, 3.4.24.37, 3.4.24.38, 3.4.24.39, 3.4.24.40, 3.4.24.41, 3.4.24.42, 3.4.24.43, 3.4.24.44, 3.4.24.45, 3.4.24.46, 3.4.24.47, 3.4.24.48, 3.4.24.49, 3.4.24.50, 3.4.24.51, 3.4.24.52, 3.4.24.53, 3.4.24.54, 3.4.24.6, 3.4.24.60, 3.4.24.61, 3.4.24.62, 3.4.24.63, 3.4.24.65, 3.4.24.66, 3.4.24.67, 3.4.24.69, 3.4.24.72, 3.4.24.73, 3.4.24.74, 3.4.24.78, 3.4.24.81, 3.4.24.83, 3.4.24.85, 3.4.25.1, 5.3.4.1 | MetaCyc_GI9U_1906_MONOMER or MetaCyc_GI9U_425_MONOMER or MetaCyc_GI9U_1053_MONOMER or MetaCyc_GI9U_479_MONOMER or MetaCyc_GI9U_1055_MONOMER or MetaCyc_GI9U_1486_MONOMER or MetaCyc_GI9U_1671_MONOMER or MetaCyc_GI9U_1841_MONOMER or MetaCyc_GI9U_2219_MONOMER or MetaCyc_GI9U_3306_MONOMER or MetaCyc_GI9U_3307_MONOMER or MetaCyc_GI9U_3386_MONOMER or MetaCyc_GI9U_842_MONOMER or MetaCyc_GI9U_423_MONOMER | -
MNXR61809_i | H2O + a O-sialoglycoprotein <-> a peptide | intracellular | 3.4.24.57 | MetaCyc_GI9U_3223_MONOMER | -
MNXR61801_i | a cleaved type IV prepillin + a peptide <-> a type IV prepillin | intracellular | 3.4.23.43 | MetaCyc_GI9U_3485_MONOMER or MetaCyc_GI9U_3114_MONOMER | -
MNXR61744_i | H2O + a protein with N-terminal methionine <-> L-methionine zwitterion + a peptide | intracellular | 3.4.11.18 | MetaCyc_GI9U_157_MONOMER | -
MNXR49917_i | S-adenosyl-L-methionine + a reduced flavodoxin + a [formate C acetyltransferase]-glycine <-> a [formate C acetyltransferase]-glycin -2-yl radical + a flavodoxin semiquinone + 5'-deoxyadenosine + L-methionine zwitterion | intracellular | 1.97.1.4 | MetaCyc_GI9U_784_MONOMER or MetaCyc_GI9U_954_MONOMER or MetaCyc_GI9U_4194_MONOMER or MetaCyc_GI9U_4573_MONOMER | -
MNXR63990_i | 2 5'-deoxyadenosine + 2 L-methionine zwitterion + a [lipoyl-carrier protein] N6-lipoyl-L-lysine <-> 2 S-adenosyl-L-methionine + a [lipoyl-carrier protein] N6-octanoyl-L-lysine + 2 hydrogen sulfide | intracellular | 2.8.1.8 | MetaCyc_GI9U_575_MONOMER | -
MNXR63989_i | an octanoyl-[acp] + lipoylprotein <-> a [lipoyl-carrier protein] N6-octanoyl-L-lysine + holo-[acyl-carrier protein] | intracellular | 2.3.1.181 | MetaCyc_GI9U_577_MONOMER | -
MNXR63877_i | ATP + octanoate + lipoylprotein <-> diphosphate(3-) + AMP + a [lipoyl-carrier protein] N6-octanoyl-L-lysine | intracellular | - | - | -
MNXR4373_i: diphosphate phosphohydrolase | H(+) + 2 phosphate <-> diphosphate(3-) + H2O | intracellular | 3.6.1.1 | MetaCyc_GI9U_4562_MONOMER | -
MNXR20335_i: 2,3-dihydroxybenzoate:L-serine ligase | 3 H(+) + 6 diphosphate(3-) + 6 AMP + enterobactin <-> 6 ATP + 3 2,3-dihydroxybenzoate + 3 L-serine | intracellular | 6.3.2.14 | MetaCyc_GI9U_537_MONOMER | -
MNXR1543_i: ATP:2,3-dihydroxybenzoate adenylyltransferase | H(+) + ATP + 2,3-dihydroxybenzoate <-> diphosphate(3-) + 2,3-dihydroxybenzoyl 5'-adenylate(1-) | intracellular | 2.7.7.58 | MetaCyc_GI9U_545_MONOMER | -
MNXR21147_i | AMP + 2,3-dihydroxybenzoate-VibB <-> 2,3-dihydroxybenzoyl 5'-adenylate(1-) + a VibB aryl-carrier protein | intracellular | - | - | -
MNXR21145_i | 2 H2O + dihydroxyphenyl-5-methyloxazoline-VibF + a VibB aryl-carrier protein <-> L-threonine zwitterion + 2,3-dihydroxybenzoate-VibB + a NRPS VibF | intracellular | - | - | -
MNXR21146_i | bis(3-azaniumylpropyl)azanium + 2,3-dihydroxybenzoate-VibB <-> norspermidine-2,3-dihydroxybenzoate + H2O + a VibB aryl-carrier protein | intracellular | - | - | -
MNXR21148_i | norspermidine-2,3-dihydroxybenzoate + dihydroxyphenyl-5-methyloxazoline-VibF <-> dihydroxyphenyl-5-methyloxazoline-norspermidine-2,3-dihydroxybenzoate + a NRPS VibF | intracellular | - | - | -
MNXR21149_i | vibriobactin + a NRPS VibF <-> dihydroxyphenyl-5-methyloxazoline-norspermidine-2,3-dihydroxybenzoate + dihydroxyphenyl-5-methyloxazoline-VibF | intracellular | - | - | -
MNXR8202_i: fluoroacetaldehyde:L-threonine aldehydetransferase | 4-fluoro-L-threonine zwitterion + acetaldehyde <-> L-threonine zwitterion + fluoroacetaldehyde | intracellular | 2.2.1.8 | - | -
MNXR8037_i: fluoroacetaldehyde:NAD+ oxidoreductase | H2O + fluoroacetaldehyde + NAD(+) <-> 2 H(+) + NADH(2-) + fluoroacetate | intracellular | 1.2.1.69 | - | -
MNXR595_i: 2-Oxoglutarate dehydrogenase complex | CoA + 2-oxoglutarate + NAD(+) <-> NADH(2-) + CO(2) + succinyl-CoA(5-) | intracellular | 1.2.1.52, 1.2.4.2, 1.8.1.4, 2.3.1.61 | ECNA114_0108 or ECNA114_0661 or ECNA114_0662 or ECNA114_4217 or ECNA114_4218 or ECNA114_4219 | -
MNXR48458_i: 2-oxoglutarate:[dihydrolipoyllysine-residue succinyltransferase]-lipoyllysine 2-oxidoreductase (decarboxylating, acceptor-succinylating) | 2 H(+) + 2-oxoglutarate + Enzyme N6-(lipoyl)lysine <-> CO(2) + [Dihydrolipoyllysine-residue succinyltransferase] S-succinyldihydrolipoyllysine | intracellular | 1.2.4.2 | ECNA114_0108 or ECNA114_0661 or ECNA114_0662 or ECNA114_4217 or ECNA114_4218 or ECNA114_4219 | -
MNXR55423_i: R09094 | H(+) + formate <-> CO(2) + H2 | intracellular | - | ECNA114_36471 or ECNA114_3648 or ECNA114_3649 or ECNA114_3992 or ECNA114_3993 or ECNA114_3994 or ECNA114_39941 or ECNA114_4260 or ECNA114_42601 | -
MNXR5662_i: RXN-13158.c | NAD(+) + (2R,3S)-3-isopropylmalate(2-) <-> NADH(2-) + CO(2) + 4-methyl-2-oxopentanoate | intracellular | 1.1.1.85 | ECNA114_0068 or MetaCyc_GI9U_68_MONOMER | -
MNXR62057_i | H(+) + oxalyl-CoA(5-) <-> CO(2) + formyl-CoA | intracellular | 4.1.1.8 | MetaCyc_GI9U_2500_MONOMER | -
MNXR61948_i | H2O + formyl-CoA <-> H(+) + CoA + formate | intracellular | 3.1.2.10 | - | -
MNXR63855_i | formate + oxalyl-CoA(5-) <-> oxalate(2-) + formyl-CoA | intracellular | 2.8.3.16 | MetaCyc_GI9U_2501_MONOMER | -
MNXR62056_i | succinate(2-) + oxalyl-CoA(5-) <-> oxalate(2-) + succinyl-CoA | intracellular | 2.8.3.2 | - | -
MNXR64187_i | ADP + phosphate + succinyl-CoA <-> CoA + succinate(2-) + ATP | intracellular | 6.2.1.5 | MetaCyc_GI9U_677_MONOMER or MetaCyc_GI9U_678_MONOMER or MetaCyc_GI9U_4326_MONOMER or MetaCyc_GI9U_4327_MONOMER | -
MNXR56677_i: succinate:acceptor oxidoreductase | AH2 + fumarate(2-) <-> succinate(2-) + an oxidized electron acceptor | intracellular | 1.3.99.1 | ECNA114_0657 or ECNA114_0658 or ECNA114_0659 or ECNA114_0660 or ECNA114_4371 or ECNA114_4372 or ECNA114_4373 or ECNA114_4374 or MetaCyc_GI9U_672_MONOMER or MetaCyc_GI9U_4480_MONOMER or MetaCyc_GI9U_4481_MONOMER or MetaCyc_GI9U_4536_MONOMER or MetaCyc_GI9U_673_MONOMER or MetaCyc_GI9U_674_MONOMER or MetaCyc_GI9U_4482_MONOMER or MetaCyc_GI9U_4483_MONOMER | -
MNXR62055_i | H2O + 3-demethylubiquinol-8 + an oxidized electron acceptor <-> 5-methoxy-2-methyl-3-octaprenylhydroquinone + AH2 + dioxygen | intracellular | 1.14.-.- | MetaCyc_GI9U_609_MONOMER | -
MNXR36762_i | H(+) + 5-methoxy-2-methyl-3-octaprenylhydroquinone + S-adenosyl-L-homocysteine <-> S-adenosyl-L-methionine + 6-methoxy-2-octaprenylhydroquinone | intracellular | 2.1.1.201 | - | -
MNXR36761_i | H2O + NADP(+) + 6-methoxy-2-octaprenylhydroquinone <-> H(+) + 2-methoxy-6-(all-trans-octaprenyl)phenol + dioxygen + NADPH | intracellular | 1.14.13.- | MetaCyc_GI9U_3014_MONOMER | -
MNXR3850_i: nitric oxide, NADPH2:oxygen oxidoreductase | H(+) + 2 nitrate + NADP(+) <-> 2 nitric oxide + 2 dioxygen + NADPH | intracellular | 1.14.12.17 | MetaCyc_GI9U_2677_MONOMER | -
MNXR61452_i | H(+) + (2Z,4E)-2-hydroxy-6-oxonona-2,4-diene-1,9-dioate <-> dioxygen + 3-(2,3-dihydroxyphenyl)propanoate | intracellular | 1.13.11.16 | MetaCyc_GI9U_339_MONOMER | -
MNXR22215_i | 2 Fe(2+) + 2 dioxygen <-> 2 Fe(3+) + 2 superoxide | intracellular | - | - | -
MNXR62621_i | H(+) + Fe(2+) + hydrogen peroxide <-> Fe(3+) + H2O + hydroxyl | intracellular | - | - | -
MNXR62620_i | 2 CO(2) + methanethiol + ethene <-> 4-methylthio-2-oxobutanoate + hydroxyl | intracellular | - | - | -
MNXR62372_i | H(+) + 8-oxo-dGTP <-> dGTP(3-) + hydroxyl | intracellular | - | - | -
MNXR62371_i | H(+) + 8-oxo-GTP <-> GTP + hydroxyl | intracellular | - | - | -
MNXR24366_i | H2O + dGTP(3-) + an oxidized flavodoxin <-> a reduced flavodoxin + GTP | intracellular | - | MetaCyc_GI9U_4574_MONOMER | -
MNXR24365_i | H2O + dATP + an oxidized flavodoxin <-> ATP + a reduced flavodoxin | intracellular | - | MetaCyc_GI9U_4574_MONOMER | -
MNXR24364_i | H2O + an oxidized flavodoxin + dUTP(3-) <-> UTP (3-) + a reduced flavodoxin | intracellular | - | MetaCyc_GI9U_4574_MONOMER | -
MNXR24363_i | H2O + dCTP(3-) + an oxidized flavodoxin <-> a reduced flavodoxin + CTP(3-) | intracellular | - | MetaCyc_GI9U_4574_MONOMER | -
RXN-13837 | 7-oxoheptanoyl-[acyl-carrier-protein]: + an oxidized flavodoxin + H2O <-> a pimelyl-[acp] + a reduced flavodoxin + H(+) | intracellular | - | - | -
MNXR21513_i | H(+) + a pimelyl-[acp] + methanol <-> a pimelyl-[acp] methyl ester + H2O | intracellular | 3.1.1.85 | - | -
MNXR21512_i | H(+) + an enoylpimelyl-[acp] methyl ester + NADPH <-> a pimelyl-[acp] methyl ester + NADP(+) | intracellular | 1.3.1.10 | - | -
MNXR14636_i: primary_alcohol:NADP+ oxidoreductase | H(+) + aldehyde + NADPH <-> NADP(+) + a primary alcohol | intracellular | 1.1.1.2, 1.1.1.71 | MetaCyc_GI9U_663_MONOMER | -
MNXR37386_i | 2 an oxidized cytochrome cL + a primary alcohol <-> 2 a reduced cytochrome cL + aldehyde | intracellular | 1.1.2.7 | MetaCyc_GI9U_663_MONOMER | -
MNXR37387_i | a primary alcohol + 2 an oxidized cytochrome c550 <-> aldehyde + 2 a reduced cytochrome c550 | intracellular | 1.1.2.8 | MetaCyc_GI9U_663_MONOMER | -
MNXR37389_i: alcohol:azurin oxidoreductase | a primary alcohol + an oxidized azurin <-> aldehyde + a reduced azurin | intracellular | 1.1.9.1 | MetaCyc_GI9U_663_MONOMER | -
MNXR62107_i | H2O + NAD(+) + a primary alcohol <-> H(+) + NADH(2-) + alkyl hydroperoxide | intracellular | 1.8.1.- | MetaCyc_GI9U_556_MONOMER or MetaCyc_GI9U_558_MONOMER | -
MNXR61450_i | [protein]-disulfide + H2O + a primary alcohol <-> alkyl hydroperoxide + 2 peptidyl-cysteine | intracellular | 1.11.1.15 | MetaCyc_GI9U_1539_MONOMER or MetaCyc_GI9U_2617_MONOMER | -
MNXR63926_i | thioredoxin + alkyl hydroperoxide <-> thioredoxin disulfide + H2O + a primary alcohol | intracellular | 1.11.1.15 | MetaCyc_GI9U_1539_MONOMER or MetaCyc_GI9U_2617_MONOMER | -
MNXR59172_i: Acetic-ester acetylhydrolase | H2O + acetyl ester <-> H(+) + acetate + a primary alcohol | intracellular | 3.1.1.6 | MetaCyc_GI9U_463_MONOMER | -
MNXR61891_i | acceptor beta-D-glucuronoside + H2O <-> a primary alcohol + D-glucuronate | intracellular | 3.2.1.31 | MetaCyc_GI9U_1692_MONOMER | -
MNXR59196_i: Glycerophosphodiester glycerophosphohydrolase | H2O + glycerol 1-phosphodiester <-> H(+) + sn-glycerol 3-phosphate(2-) + a primary alcohol | intracellular | 3.1.4.46 | MetaCyc_GI9U_2375_MONOMER or MetaCyc_GI9U_3640_MONOMER | -
MNXR62642_i | H2O + A + 2 dioxygen <-> 2 H(+) + 2 superoxide + a primary alcohol | intracellular | 1.17.3.2 | MetaCyc_GI9U_2986_MONOMER | -
MNXR57437_i | A + alkyl hydroperoxide <-> 2 a primary alcohol | intracellular | 1.11.2.3 | MetaCyc_GI9U_2558_MONOMER | -
MNXR56440_i: phosphate-monoester phosphohydrolase | a primary alcohol + phosphate <-> phosphate monoester (0) + H2O | intracellular | 3.1.3.1, 3.1.3.2 | MetaCyc_GI9U_367_MONOMER | -
MNXR4893_i: superoxide:superoxide oxidoreductase | 2 H(+) + 2 superoxide <-> hydrogen peroxide + dioxygen | intracellular | 1.15.1.1 | MetaCyc_GI9U_1722_MONOMER or MetaCyc_GI9U_1731_MONOMER or MetaCyc_GI9U_4109_MONOMER | -
RXN-13991 | a 7,8-dihydroxy-long-chain acyl-[acp]: + dioxygen + a reduced flavodoxin <-> 7-oxoheptanoyl-[acyl-carrier-protein]: + an n-alkanal + 2 H2O + an oxidized flavodoxin | intracellular | - | - | -
RXN-13834 | acyl-[acyl-carrier protein] + 2 a reduced flavodoxin + 3 dioxygen <-> a pimelyl-[acp] + an n-alkanal + 2 an oxidized flavodoxin + 3 H2O + H(+) | intracellular | - | - | -
MNXR37414_i | H(+) + a pimelyl-[acp] + L-alanine zwitterion <-> 8-amino-7-oxononanoic acid zwitterion + CO(2) + holo-[acyl-carrier protein] | intracellular | 2.3.1.47 | MetaCyc_GI9U_726_MONOMER or MetaCyc_GI9U_3127_MONOMER | -
MNXR38093_i | H(+) + UDP-2,3-bis(3-hydroxytetradecanoyl)-D-glucosamine(2-) + holo-[acyl-carrier protein] <-> UDP-3-O-[(3R)-3-hydroxytetradecanoyl]-D-glucosamine(1-) + an (3R)-3-hydroxymyristoyl-[acp] | intracellular | 2.3.1.191 | MetaCyc_GI9U_169_MONOMER | -
MNXR23878_i | H(+) + NADPH + a 3-oxo-myristoyl-[acp] <-> NADP(+) + an (3R)-3-hydroxymyristoyl-[acp] | intracellular | 1.1.1.100 | - | -
MNXR23879_i | H2O + a trans tetradec-2-enoyl-[acp] <-> an (3R)-3-hydroxymyristoyl-[acp] | intracellular | 4.2.1.59 | MetaCyc_GI9U_170_MONOMER | -
MNXR38095_i | UDP-N-acetyl-alpha-D-glucosamine(2-) + an (3R)-3-hydroxymyristoyl-[acp] <-> UDP-3-O-[(3R)-3-hydroxytetradecanoyl]-N-acetyl-alpha-D-glucosamine + holo-[acyl-carrier protein] | intracellular | 2.3.1.129 | MetaCyc_GI9U_171_MONOMER | -
MNXR37885_i | CO(2) + a 3-oxo-palmitoyl-[acp] + holo-[acyl-carrier protein] <-> a myristoyl-[acp] + a malonyl-[acp] | intracellular | 2.3.1.41 | MetaCyc_GI9U_1170_MONOMER or MetaCyc_GI9U_1174_MONOMER or MetaCyc_GI9U_2458_MONOMER | -
MNXR63797_i | H(+) + a myristoyl-[acp] + malonyl-CoA <-> CoA + CO(2) + a 3-oxo-palmitoyl-[acp] | intracellular | 2.3.1.41 | MetaCyc_GI9U_1170_MONOMER or MetaCyc_GI9U_1174_MONOMER or MetaCyc_GI9U_2458_MONOMER | -
MNXR23882_i | H(+) + NADPH + a 3-oxo-palmitoyl-[acp] <-> an (R)-3-hydroxypalmitoyl-[acp] + NADP(+) | intracellular | 1.1.1.100 | - | -
MNXR20008_i | H2O + a trans hexadecenoyl-[acp] <-> an (R)-3-hydroxypalmitoyl-[acp] | intracellular | 4.2.1.59 | - | -
MNXR63284_i | H(+) + NADPH + acetoacetyl-CoA <-> (R)-3-hydroxybutanoyl-CoA(4-) + NADP(+) | intracellular | 1.1.1.36 | - | -
MNXR62989_i | H(+) + NADPH + 3-oxo-docosapentaenoyl-CoA <-> NADP(+) + 3-hydroxy-docosapentaenoyl-CoA | intracellular | 1.1.1.100 | MetaCyc_GI9U_523_MONOMER or MetaCyc_GI9U_664_MONOMER or MetaCyc_GI9U_1172_MONOMER or MetaCyc_GI9U_2270_MONOMER or MetaCyc_GI9U_4540_MONOMER or MetaCyc_GI9U_4541_MONOMER | -
MNXR24442_i | NADPH + a 3-oxo-behenoyl-[acp] <-> NADP(+) + a (R)-3-hydroxybehenoyl-[acp] | intracellular | 1.1.1.100 | MetaCyc_GI9U_523_MONOMER or MetaCyc_GI9U_664_MONOMER or MetaCyc_GI9U_1172_MONOMER or MetaCyc_GI9U_2270_MONOMER or MetaCyc_GI9U_4540_MONOMER or MetaCyc_GI9U_4541_MONOMER | -
MNXR19616_i | H(+) + NADPH + a 3-oxoacyl-[acp] <-> NADP(+) + a (3R)-3-hydroxyacyl-[acyl-carrier protein] | intracellular | 1.1.1.100 | MetaCyc_GI9U_523_MONOMER or MetaCyc_GI9U_664_MONOMER or MetaCyc_GI9U_1172_MONOMER or MetaCyc_GI9U_2270_MONOMER or MetaCyc_GI9U_4540_MONOMER or MetaCyc_GI9U_4541_MONOMER | -
MNXR19611_i | H2O + a trans-2-enoyl-[acyl-carrier protein] <-> a (3R)-3-hydroxyacyl-[acyl-carrier protein] | intracellular | 4.2.1.59 | - | -
MNXR21510_i | H(+) + a 3-oxo-pimelyl-[acp] methyl ester + NADPH <-> a 3R-hydroxypimelyl-[acp] methyl ester + NADP(+) | intracellular | 1.1.1.100 | - | -
MNXR21511_i | a 3R-hydroxypimelyl-[acp] methyl ester <-> an enoylpimelyl-[acp] methyl ester + H2O | intracellular | 4.2.1.59 | - | -
MNXR23868_i | H(+) + NADPH + a 3-oxo-octanoyl-[acp] <-> a (R)-3-hydroxyoctanoyl-[acp] + NADP(+) | intracellular | 1.1.1.100 | - | -
MNXR20007_i | H2O + a trans oct-2-enoyl-[acp] <-> a (R)-3-hydroxyoctanoyl-[acp] | intracellular | 4.2.1.59 | - | -
MNXR64037_i | H(+) + a cis,cis-delta9,21-3-oxo-C40:2-[acp] + NADPH <-> a cis,cis-delta9,21-3-hydroxyC40:2-[acp] + NADP(+) | intracellular | 1.1.1.100 | MetaCyc_GI9U_523_MONOMER or MetaCyc_GI9U_664_MONOMER or MetaCyc_GI9U_1172_MONOMER or MetaCyc_GI9U_2270_MONOMER or MetaCyc_GI9U_4540_MONOMER or MetaCyc_GI9U_4541_MONOMER | -
MNXR20965_i | H(+) + a 3-oxo-cis-Δ7-tetradecenoyl-[acp] + NADPH <-> a 3R-hydroxy cis Δ7-tetradecenoyl-[acp] + NADP(+) | intracellular | 1.1.1.100 | MetaCyc_GI9U_523_MONOMER or MetaCyc_GI9U_664_MONOMER or MetaCyc_GI9U_1172_MONOMER or MetaCyc_GI9U_2270_MONOMER or MetaCyc_GI9U_4540_MONOMER or MetaCyc_GI9U_4541_MONOMER | -
MNXR20966_i | a 3R-hydroxy cis Δ7-tetradecenoyl-[acp] <-> a trans-Δ3-cis-Δ7-tetradecenoyl-[acp] + H2O | intracellular | 4.2.1.59 | - | -
MNXR20967_i | H(+) + a trans-Δ3-cis-Δ7-tetradecenoyl-[acp] + NADPH <-> a cis-Δ7-tetradecenoyl-[acp] + NADP(+) | intracellular | 1.3.1.10 | - | -
MNXR37316_i | a 3-oxo-cis-Δ9-hexadecenoyl-[acp] + CO(2) + holo-[acyl-carrier protein] <-> a cis-Δ7-tetradecenoyl-[acp] + a malonyl-[acp] | intracellular | 2.3.1.41 | MetaCyc_GI9U_1170_MONOMER or MetaCyc_GI9U_1174_MONOMER or MetaCyc_GI9U_2458_MONOMER | -
MNXR64034_i | a cis-delta11-C30:1-[acp] + a malonyl-[acp] <-> a cis-delta13-3-oxo-C32:1-[acp] + CO(2) + holo-[acyl-carrier protein] | intracellular | 2.3.1.41 | MetaCyc_GI9U_1170_MONOMER or MetaCyc_GI9U_1174_MONOMER or MetaCyc_GI9U_2458_MONOMER | -
MNXR64039_i | H(+) + a cis-delta13-3-oxo-C32:1-[acp] + NADPH <-> a cis-delta13-3-hydroxyC32:1-[acp] + NADP(+) | intracellular | 1.1.1.100 | - | -
MNXR23871_i | H(+) + NADPH + a 3-oxo-decanoyl-[acp] <-> NADP(+) + an (R)-3-hydroxydecanoyl-[acp] | intracellular | 1.1.1.100 | - | -
MNXR20342_i | H2O + a trans-Δ2-decenoyl-[acp] <-> an (R)-3-hydroxydecanoyl-[acp] | intracellular | 4.2.1.59 | - | -
MNXR64025_i | H(+) + a cis,cis-delta17,35-3-oxo-C54:2-[acp] + NADPH <-> a cis,cis-delta17,35-3-hydroxyC54:2-[acp] + NADP(+) | intracellular | 1.1.1.100 | MetaCyc_GI9U_523_MONOMER or MetaCyc_GI9U_664_MONOMER or MetaCyc_GI9U_1172_MONOMER or MetaCyc_GI9U_2270_MONOMER or MetaCyc_GI9U_4540_MONOMER or MetaCyc_GI9U_4541_MONOMER | -
MNXR64058_i | H(+) + a cis,cis-delta5,17-3-oxo-C36:2-[acp] + NADPH <-> a cis,cis-delta5,17-3-hydroxyC36:2[acp] + NADP(+) | intracellular | 1.1.1.100 | MetaCyc_GI9U_523_MONOMER or MetaCyc_GI9U_664_MONOMER or MetaCyc_GI9U_1172_MONOMER or MetaCyc_GI9U_2270_MONOMER or MetaCyc_GI9U_4540_MONOMER or MetaCyc_GI9U_4541_MONOMER | -
MNXR23874_i | H(+) + NADPH + a 3-oxo-dodecanoyl-[acp] <-> a (R)-3-hydroxydodecanoyl-[acp] + NADP(+) | intracellular | 1.1.1.100 | - | -
MNXR23875_i | H2O + a trans dodec-2-enoyl-[acp] <-> a (R)-3-hydroxydodecanoyl-[acp] | intracellular | 4.2.1.59 | - | -
MNXR64075_i | H(+) + a cis,cis-delta11,23-3-oxo-C42:2-[acp] + NADPH <-> a cis,cis-delta11,23-3-hydroxyC42:2-[acp] + NADP(+) | intracellular | 1.1.1.100 | MetaCyc_GI9U_523_MONOMER or MetaCyc_GI9U_664_MONOMER or MetaCyc_GI9U_1172_MONOMER or MetaCyc_GI9U_2270_MONOMER or MetaCyc_GI9U_4540_MONOMER or MetaCyc_GI9U_4541_MONOMER | -
MNXR23861_i | H(+) + NADPH + an acetoacetyl-[acp] <-> NADP(+) + a (R)-3-hydroxybutanoyl-[acp] | intracellular | 1.1.1.100 | MetaCyc_GI9U_523_MONOMER or MetaCyc_GI9U_664_MONOMER or MetaCyc_GI9U_1172_MONOMER or MetaCyc_GI9U_2270_MONOMER or MetaCyc_GI9U_4540_MONOMER or MetaCyc_GI9U_4541_MONOMER | -
MNXR20006_i | H2O + a crotonyl-[acp] <-> a (R)-3-hydroxybutanoyl-[acp] | intracellular | 4.2.1.59 | - | -
MNXR64086_i | H(+) + a cis-delta17-3-oxo-C36:1-[acp] + NADPH <-> a cis-delta17-3-hydroxyC36:1-[acp] + NADP(+) | intracellular | 1.1.1.100 | - | -
MNXR21506_i | H(+) + a 3-oxo-glutaryl-[acp] methyl ester + NADPH <-> a 3R-hydroxyglutaryl-[acp] methyl ester + NADP(+) | intracellular | 1.1.1.100 | - | -
MNXR21507_i | a 3R-hydroxyglutaryl-[acp] methyl ester <-> an enoylglutaryl-[acp] methyl ester + H2O | intracellular | 4.2.1.59 | - | -
MNXR21508_i | H(+) + an enoylglutaryl-[acp] methyl ester + NADPH <-> a glutaryl-[acp] methyl ester + NADP(+) | intracellular | 1.3.1.10 | - | -
MNXR37413_i | a 3-oxo-pimelyl-[acp] methyl ester + CO(2) + holo-[acyl-carrier protein] <-> a glutaryl-[acp] methyl ester + a malonyl-[acp] | intracellular | 2.3.1.41 | MetaCyc_GI9U_1170_MONOMER or MetaCyc_GI9U_1174_MONOMER or MetaCyc_GI9U_2458_MONOMER | -
MNXR64047_i | a cis-delta13-C32:1-[acp] + a malonyl-[acp] <-> a cis-delta15-3-oxo-C34:1-[acp] + CO(2) + holo-[acyl-carrier protein] | intracellular | 2.3.1.41 | MetaCyc_GI9U_1170_MONOMER or MetaCyc_GI9U_1174_MONOMER or MetaCyc_GI9U_2458_MONOMER | -
MNXR64051_i | H(+) + a cis-delta15-3-oxo-C34:1-[acp] + NADPH <-> a cis-delta15-3-hydroxyC34:1-[acp] + NADP(+) | intracellular | 1.1.1.100 | - | -
MNXR23864_i | H(+) + NADPH + a 3-oxo-hexanoyl-[acp] <-> an (R)-3-hydroxyhexanoyl-[acp] + NADP(+) | intracellular | 1.1.1.100 | - | -
MNXR23865_i | H2O + a trans hex-2-enoyl-[acp] <-> an (R)-3-hydroxyhexanoyl-[acp] | intracellular | 4.2.1.59 | - | -
MNXR64056_i | H(+) + a cis,cis-delta7,25-3-oxo-C44:2-[acp] + NADPH <-> a cis,cis-delta7,25-3-hydroxyC44:2-[acp] + NADP(+) | intracellular | 1.1.1.100 | MetaCyc_GI9U_523_MONOMER or MetaCyc_GI9U_664_MONOMER or MetaCyc_GI9U_1172_MONOMER or MetaCyc_GI9U_2270_MONOMER or MetaCyc_GI9U_4540_MONOMER or MetaCyc_GI9U_4541_MONOMER | -
MNXR64080_i | H(+) + a cis-delta5-3-oxo-C24:1-[acp] + NADPH <-> a cis-delta5-3-hydroxyC24:1-[acp] + NADP(+) | intracellular | 1.1.1.100 | - | -
MNXR23932_i | H(+) + a 3-oxo-stearoyl-[acp] + NADPH <-> a (R)-3-hydroxystearoyl-[acp] + NADP(+) | intracellular | 1.1.1.100 | - | -
MNXR23933_i | a trans-octadec-2-enoyl-[acp] + H2O <-> a (R)-3-hydroxystearoyl-[acp] | intracellular | 4.2.1.59 | - | -
MNXR64017_i | H(+) + a cis,cis-delta15,33-3-oxo-C52:2-[acp] + NADPH <-> a cis,cis-delta15,33-3-hydroxy C52:2-[acp] + NADP(+) | intracellular | 1.1.1.100 | MetaCyc_GI9U_523_MONOMER or MetaCyc_GI9U_664_MONOMER or MetaCyc_GI9U_1172_MONOMER or MetaCyc_GI9U_2270_MONOMER or MetaCyc_GI9U_4540_MONOMER or MetaCyc_GI9U_4541_MONOMER | -
MNXR64024_i | H(+) + a cis,cis-delta5,23-3-oxo-C42:2-[acp] + NADPH <-> a cis,cis-delta5,23-3-hydroxyC42:2-[acp] + NADP(+) | intracellular | 1.1.1.100 | MetaCyc_GI9U_523_MONOMER or MetaCyc_GI9U_664_MONOMER or MetaCyc_GI9U_1172_MONOMER or MetaCyc_GI9U_2270_MONOMER or MetaCyc_GI9U_4540_MONOMER or MetaCyc_GI9U_4541_MONOMER | -